Arginine Biosynthesis in Pseudoalteromonas translucida TAC125
Subsystem of Pseudoalteromonas haloplanktis TAC125 SEED model (ModelSEED/ProjectNotebooks), a genome-scale metabolic model of Pseudoalteromonas translucida TAC125. It holds 8 reactions and 8 genes.

- 2-Oxoglutarate + N-Acetylornithine <=> L-Glutamate + 2-Acetamido-5-oxopentanoate in the cytosol. N2-Acetyl-L-ornithine:2-oxoglutarate aminotransferase (EC 2.6.1.11), encoded by peg.278 or peg.3354.
- Acetyl-CoA + L-Glutamate => CoA + H+ + N-Acetyl-L-glutamate in the cytosol. Acetyl-CoA:L-glutamate N-acetyltransferase (EC 2.3.1.1), encoded by peg.2300.
- ATP + H+ + N-Acetyl-L-glutamate <=> ADP + n-acetylglutamyl-phosphate in the cytosol. ATP:N-acetyl-L-glutamate 5-phosphotransferase (EC 2.7.2.8), encoded by peg.2303.
- NADPH + n-acetylglutamyl-phosphate => NADP + Phosphate + 2-Acetamido-5-oxopentanoate in the cytosol. N-Acetyl-L-glutamate-5-semialdehyde:NADP+ 5-oxidoreductase (EC 1.2.1.38), encoded by peg.2304.
- H2O + N-Acetylornithine <=> Acetate + Ornithine in the cytosol. N2-Acetyl-L-ornithine amidohydrolase (EC 3.5.1.14), encoded by peg.2305.
- Ornithine + Carbamoylphosphate => Phosphate + 2 H+ + Citrulline in the cytosol. Carbamoyl-phosphate:L-ornithine carbamoyltransferase (EC 2.1.3.3), encoded by peg.2302.
- ATP + L-Aspartate + Citrulline <=> PPi + AMP + L-Argininosuccinate in the cytosol. L-Citrulline:L-aspartate ligase (AMP-forming) (EC 6.3.4.5), encoded by peg.2301.
- L-Argininosuccinate <=> L-Arginine + Fumarate in the cytosol. N-(L-Argininosuccinate) arginie-lyase (EC 4.3.2.1), encoded by peg.2300.